A KEGG organism pathway
Organism: Vibrio cholerae O1 2010EL-1786 (Prokaryotes > Bacteria > other Gammaproteobacteria > Vibrio)
Projected from a reference pathway through KEGG orthologs, so not all of it need apply to this organism.

## Reaction sequence 1
Step 1: L-Glutamate => gamma-L-Glutamyl-L-cysteine. ATP + L-Glutamate + L-Cysteine <=> ADP + Orthophosphate + gamma-L-Glutamyl-L-cysteine (R00894, EC 6.3.2.2). Catalysed by glutamate---cysteine ligase: gshA (Vch1786_I2869).
Step 2: gamma-L-Glutamyl-L-cysteine => Glutathione. ATP + gamma-L-Glutamyl-L-cysteine + Glycine <=> ADP + Orthophosphate + Glutathione (R00497, EC 6.3.2.3). Catalysed by glutathione synthase: gshB (Vch1786_I2789).

## Further reactions
* 5-Oxoproline => L-Glutamate. ATP + 5-Oxoproline + 2 H2O <=> ADP + Orthophosphate + L-Glutamate (R00251, EC 3.5.2.9). Catalysed by 5-oxoprolinase (ATP-hydrolysing) subunit A: Vch1786_II0466; 5-oxoprolinase (ATP-hydrolysing) subunit C: Vch1786_II0468.
* NADPH + Glutathione disulfide => NADP+ + Glutathione. 2 Glutathione + NADP+ <=> Glutathione disulfide + NADPH + H+ (R00115, EC 1.8.1.7). Catalysed by glutathione reductase (NADPH): Vch1786_I2469.
* Glutathione => Cys-Gly + L-Glutamate. Glutathione + H2O <=> Cys-Gly + L-Glutamate (R00494, EC 3.4.19.13). Catalysed by gamma-glutamyltranspeptidase / glutathione hydrolase: ggt (Vch1786_I2476).
* Cys-Gly => Glycine + L-Cysteine. Cys-Gly + H2O <=> L-Cysteine + Glycine (R00899, EC 3.4.11.1, 3.4.11.2, 3.4.11.23, 3.4.13.-). Catalysed by leucyl aminopeptidase: pepA (Vch1786_I1997); aminopeptidase N: pepN (Vch1786_I0993); dipeptidase D: pepD (Vch1786_I1771); PepB aminopeptidase: Vch1786_I0261.
* Glutathione + L-Amino acid => (5-L-Glutamyl)-L-amino acid + Cys-Gly. Glutathione + L-Amino acid <=> Cys-Gly + (5-L-Glutamyl)-L-amino acid (R01262, EC 2.3.2.2). Catalysed by gamma-glutamyltranspeptidase / glutathione hydrolase: ggt.
* R-S-Glutathione => R-S-Cysteinylglycine + L-Glutamate. R-S-Glutathione + H2O <=> R-S-Cysteinylglycine + L-Glutamate (R03916, EC 2.3.2.2). Catalysed by gamma-glutamyltranspeptidase / glutathione hydrolase: ggt.
* R-S-Cysteinylglycine => S-Substituted L-cysteine + Glycine. R-S-Cysteinylglycine + H2O <=> S-Substituted L-cysteine + Glycine (R04951, EC 3.4.11.1, 3.4.11.2, 3.4.11.23, 3.4.13.-). Catalysed by leucyl aminopeptidase: pepA; aminopeptidase N: pepN; dipeptidase D: pepD; PepB aminopeptidase: Vch1786_I0261.
* Glutathione => Glutathione disulfide. 2 Glutathione + ROOH <=> Glutathione disulfide + H2O + ROH (R12578, EC 1.11.1.27). Catalysed by glutathione-dependent peroxiredoxin: Vch1786_I2132; glutaredoxin/glutathione-dependent peroxiredoxin: Vch1786_I0852.
* NADP+ => NADPH. Isocitrate + NADP+ <=> 2-Oxoglutarate + CO2 + NADPH + H+ (R00267, EC 1.1.1.42). Catalysed by isocitrate dehydrogenase: icd (Vch1786_I0645).
* NADP+ => NADPH. 6-Phospho-D-gluconate + NADP+ <=> D-Ribulose 5-phosphate + CO2 + NADPH + H+ (R01528, EC 1.1.1.44). Catalysed by 6-phosphogluconate dehydrogenase: Vch1786_II0584.
* NADP+ => NADPH. beta-D-Glucose 6-phosphate + NADP+ <=> D-Glucono-1,5-lactone 6-phosphate + NADPH + H+ (R02736, EC 1.1.1.363, 1.1.1.49). Catalysed by glucose-6-phosphate 1-dehydrogenase: zwf (Vch1786_II0582).
* L-Ornithine => Putrescine. L-Ornithine <=> Putrescine + CO2 (R00670, EC 4.1.1.17). Catalysed by ornithine decarboxylase: speF (Vch1786_II0749).

## Compounds on the reference map, across all species
NADPH; NADP+; Acetyl-CoA; L-Glutamate; Glycine; Glutathione; Ascorbate; L-Ornithine; L-Cysteine; Glutathione disulfide; Putrescine; L-Amino acid; Spermidine; gamma-L-Glutamyl-L-cysteine; Spermine; RX; Cys-Gly; Cadaverine; 5-Oxoproline; Trypanothione; R-S-Glutathione; Trypanothione disulfide; Bis-gamma-glutamylcystine; (5-L-Glutamyl)-L-amino acid; Dehydroascorbate; S-Substituted L-cysteine; S-Substituted N-acetyl-L-cysteine; R-S-Cysteinylglycine; Glutathionylspermidine; Glutathionylspermine; Bis(glutathionyl)spermine; Bis(glutathionyl)spermine disulfide; Aminopropylcadaverine; Glutathionylaminopropylcadaverine; Homotrypanothione; Homotrypanothione disulfide; Tryparedoxin; Tryparedoxin disulfide

The pathway described above: Glutathione metabolism - Vibrio cholerae O1 2010EL-1786
KEGG pathway vce00480
Class: Metabolism > Metabolism of other amino acids

## Modules complete in this genome
* Glutathione biosynthesis, glutamate => glutathione (M00118)

## Related pathways
* Arginine biosynthesis; Alanine, aspartate and glutamate metabolism; Cysteine and methionine metabolism; Taurine and hypotaurine metabolism; Cyanoamino acid metabolism
